Path2Models BMID000000142716: Tetracycline biosynthesis
Organism: Helicobacter pylori Puno120
1 reaction and 4 genes.
The model assigns no subsystems; reactions are grouped by the KEGG pathway of their KEGG reaction, so a group may be only a fragment of its pathway. Arrows are two-way because the pipeline did not curate directions.

reaction | equation | compartment | EC | gene rule | PMID
MNXR358_i: Acetyl-CoA:carbon-dioxide ligase (ADP-forming) | H(+) + malonyl-CoA(5-) + ADP + phosphate <=> acetyl-CoA(4-) + ATP + bicarbonate | intracellular | 6.4.1.2 | HPPN120_02735 or HPPN120_04680 or HPPN120_05245 or HPPN120_05250 | -